One subsystem of AGORA2 Pseudomonas mendocina NBRC 14162, a genome-scale metabolic model of Pseudomonas mendocina NBRC 14162, version 2.01: 16 reactions and 21 genes.
Reactions are grouped by the subsystem they have in other AGORA2 strains.

1. ATP phosphoribosyltransferase, EC 2.4.2.17
   ATP + 5-Phospho-alpha-D-ribose 1-diphosphate → Diphosphate + 1-(5-Phosphoribosyl)-ATP  (cytoplasm)
   Genes: PME1_RS05820 or (PME1_RS04530 and unknown gene)

2. phosphoribosyl-ATP pyrophosphatase, EC 3.6.1.31
   H2O + 1-(5-Phosphoribosyl)-ATP → H+ + Diphosphate + 1-(5-Phosphoribosyl)-AMP  (cytoplasm)
   Genes: PME1_RS03745 and PME1_RS03750

3. phosphoribosyl-AMP cyclohydrolase, EC 3.5.4.19
   H2O + 1-(5-Phosphoribosyl)-AMP → 1-(5-Phosphoribosyl)-5-[(5-phosphoribosylamino)methylideneamino]imidazole-4-carboxamide  (cytoplasm)
   Genes: PME1_RS03745 and PME1_RS03750

4. 1-(5-phosphoribosyl)-5-[(5-phosphoribosylamino)methylideneamino)imidazole-4-carboxamide isomerase, EC 5.3.1.16
   1-(5-Phosphoribosyl)-5-[(5-phosphoribosylamino)methylideneamino]imidazole-4-carboxamide ⇌ 5-[(5-phospho-1-deoxyribulos-1-ylamino)methylideneamino]-1-(5-phosphoribosyl)imidazole-4-carboxamide  (cytoplasm)
   Genes: PME1_RS18440

5. Imidazole-glycerol-3-phosphate synthase, EC 2.4.2.-
   L-glutamine + 5-[(5-phospho-1-deoxyribulos-1-ylamino)methylideneamino]-1-(5-phosphoribosyl)imidazole-4-carboxamide → 5-Amino-1-(5-Phospho-D-ribosyl)imidazole-4-carboxamide + D-erythro-1-(Imidazol-4-yl)glycerol 3-phosphate + L-glutamate + H+  (cytoplasm)
   Genes: PME1_RS18450 and PME1_RS18435

6. imidazoleglycerol-phosphate dehydratase, EC 4.2.1.19
   D-erythro-1-(Imidazol-4-yl)glycerol 3-phosphate → H2O + 3-(Imidazol-4-yl)-2-oxopropyl phosphate  (cytoplasm)
   Genes: PME1_RS18455

7. Histidinol-phosphate aminotransferase (EC 2.6.1.9)
   2-Oxoglutarate + L-Histidinol phosphate ⇌ L-glutamate + 3-(Imidazol-4-yl)-2-oxopropyl phosphate  (cytoplasm)
   Genes: PME1_RS05830 and PME1_RS10660

8. histidinol-phosphatase, EC 3.1.3.15
   H2O + L-Histidinol phosphate → L-Histidinol + phosphate  (cytoplasm)
   Genes: PME1_RS01140

9. L-histidinol:NAD+ oxidoreductase
   L-Histidinol + NAD+ ⇌ H+ + L-Histidinal + NADH  (cytoplasm)
   Genes: PME1_RS05825

10. L-histidinal:NAD+ oxidoreductase
   H2O + L-Histidinal + NAD+ → 2 H+ + L-histidine + NADH  (cytoplasm)
   Genes: PME1_RS05825

11. Histidase, EC 4.3.1.3
   L-histidine → Ammonium + Urocanate  (cytoplasm)
   Genes: PME1_RS17460

12. Urocanase, EC 4.2.1.49
   H2O + Urocanate → 4-Imidazolone-5-propanoate  (cytoplasm)
   Genes: PME1_RS17465

13. Imidazolonepropionase, EC 3.5.2.7
   4-Imidazolone-5-propanoate + H2O → N-Formimidoyl-L-glutamate + H+  (cytoplasm)
   Genes: PME1_RS17480

14. formimidoylglutamase, EC 3.5.3.8
   N-Formimidoyl-L-glutamate + H2O + H+ → Formamide + L-glutamate  (cytoplasm)
   Genes: PME1_RS17475

15. Imidazole Acetaldeyde Dehydrogenase, EC 1.2.1.3
   H2O + imidazole-4-acetaldehyde + NAD+ → 2 H+ + imidazol-4-ylacetate + NADH  (cytoplasm)
   Genes: PME1_RS04780 or PME1_RS22985 or PME1_RS02405 or PME1_RS18050

16. iad[c] amidohydrolase, EC 3.5.1.4
   H2O + Indole-3-acetamide → indole-3-acetate + Ammonium  (cytoplasm)
   Genes: PME1_RS14715

Subsystem: Histidine metabolism